One subsystem of E. coli iJR904 (bioasp/meneco-pp), a genome-scale metabolic model of an organism or community that the file does not name: 102 reactions.
The model file names no subsystems; reactions are grouped by the subsystem or pathway that their identifiers have in BiGG, VMH, KEGG or MetaCyc, so a group may be only a fragment of its pathway.

reaction | equation | compartment | EC | gene rule | PMID
3-hydroxyacyl-[acyl-carrier-protein] dehydratase (n-C18:0) | (R)-3-Hydroxyoctadecanoyl-[acyl-carrier protein] -> Trans-octadec-2-enoyl-[acyl-carrier protein] + H2O | cytosol | 2.3.1.-, 4.2.1.-, 4.2.1.61 | - | -
Enoyl-[acyl-carrier-protein] reductase (NADH) (n-C18:0) | H+ + NADH + Trans-octadec-2-enoyl-[acyl-carrier protein] -> NAD+ + Octadecanoyl-ACP (n-C18:0ACP) | cytosol | 1.3.1.9 | - | -
Enoyl-[acyl-carrier-protein] reductase (NADPH) (n-C18:0) | H+ + NADPH + Trans-octadec-2-enoyl-[acyl-carrier protein] -> NADP+ + Octadecanoyl-ACP (n-C18:0ACP) | cytosol | 1.3.1.10 | - | -
3-hydroxyacyl-[acyl-carrier-protein] dehydratase (n-C4:0) | (3R)-3-Hydroxyacyl-[acyl-carrier protein] -> H2O + But-2-enoyl-[acyl-carrier protein] | cytosol | 4.2.1.58 | - | -
Enoyl-[acyl-carrier-protein] reductase (NADH) (n-C4:0) | But-2-enoyl-[acyl-carrier protein] + H+ + NADH -> Butyryl-ACP (n-C4:0ACP) + NAD+ | cytosol | 2.3.1.- | - | -
3-oxoacyl-[acyl-carrier-protein] synthase (n-C6:0) | Butyryl-ACP (n-C4:0ACP) + H+ + Malonyl-[acyl-carrier protein] -> CO2 + ACP + 3-Oxohexanoyl-[acyl-carrier protein] | cytosol | 2.3.1.86 | - | -
3-oxoacyl-[acyl-carrier-protein] reductase (n-C6:0) | 3-Oxohexanoyl-[acyl-carrier protein] + H+ + NADPH <-> NADP+ + (R)-3-Hydroxyhexanoyl-[acyl-carrier protein] | cytosol | 1.1.1.100, 2.3.1.-, 2.3.1.85 | - | -
Acyl-[acyl-carrier-protein] synthetase (n-C14:0) | ACP + ATP C10H12N5O13P3 + Tetradecanoate (n-C14:0) -> Diphosphate + Myristoyl-ACP (n-C14:0ACP) + AMP C10H12N5O7P | cytosol | 6.2.1.20 | - | -
Fatty-acyl-ACP hydrolase | H2O + Myristoyl-ACP (n-C14:0ACP) -> H+ + Tetradecanoate (n-C14:0) + ACP | cytosol | 3.1.2.14 | - | -
Acyl-[acyl-carrier-protein] synthetase  (n-C14:1) | ACP + ATP C10H12N5O13P3 + Tetradecenoate (n-C14:1) -> Cis-tetradec-7-enoyl-[acyl-carrier protein] (n-C14:1) + Diphosphate + AMP C10H12N5O7P | cytosol | 6.2.1.20 | - | -
3-oxoacyl-[acyl-carrier-protein] synthase (n-C16:1) | H+ + Malonyl-[acyl-carrier protein] + Cis-tetradec-7-enoyl-[acyl-carrier protein] (n-C14:1) -> CO2 + 3-oxo-cis-palm-9-eoyl-[acyl-carrier protein] + ACP | cytosol | 2.3.1.41 | - | -
3-oxoacyl-[acyl-carrier-protein] reductase (n-C16:1) | 3-oxo-cis-palm-9-eoyl-[acyl-carrier protein] + H+ + NADPH -> NADP+ + (R)-3-hydroxy-cis-palm-9-eoyl-[acyl-carrier protein] | cytosol | 1.1.1.100 | - | -
Acyl-[acyl-carrier-protein] synthetase  (n-C16:0) | ACP + ATP C10H12N5O13P3 + Hexadecanoate (n-C16:0) -> Palmitoyl-ACP (n-C16:0ACP) + Diphosphate + AMP C10H12N5O7P | cytosol | 6.2.1.20 | - | -
Fatty-acyl-ACP hydrolase | H2O + Palmitoyl-ACP (n-C16:0ACP) -> H+ + Hexadecanoate (n-C16:0) + ACP | cytosol | 3.1.2.14 | - | -
Acyl-[acyl-carrier-protein] synthetase  (n-C16:1) | ACP + ATP C10H12N5O13P3 + Hexadecenoate (n-C16:1) -> Cis-hexadec-9-enoyl-[acyl-carrier protein] (n-C16:1) + Diphosphate + AMP C10H12N5O7P | cytosol | - | - | -
3-oxoacyl-[acyl-carrier-protein] synthase (n-C18:1) | H+ + Cis-hexadec-9-enoyl-[acyl-carrier protein] (n-C16:1) + Malonyl-[acyl-carrier protein] -> CO2 + 3-oxo-cis-vacc-11-enoyl-[acyl-carrier protein] + ACP | cytosol | 2.3.1.179 | - | -
3-oxoacyl-[acyl-carrier-protein] reductase (n-C18:1) | 3-oxo-cis-vacc-11-enoyl-[acyl-carrier protein] + H+ + NADPH -> NADP+ + (R)-3-hydroxy-cis-vacc-11-enoyl-[acyl-carrier protein] | cytosol | 1.1.1.100 | - | -
3-hydroxyacyl-[acyl-carrier-protein] dehydratase (n-C18:1) | (R)-3-hydroxy-cis-vacc-11-enoyl-[acyl-carrier protein] -> H2O + Trans-3-cis-11-vacceoyl-[acyl-carrier protein] | cytosol | 4.2.1.61 | - | -
Enoyl-[acyl-carrier-protein] reductase (NADH) (n-C18:1) | H+ + NADH + Trans-3-cis-11-vacceoyl-[acyl-carrier protein] -> Cis-octadec-11-enoyl-[acyl-carrier protein] (n-C18:1) + NAD+ | cytosol | 1.3.1.9 | - | -
Enoyl-[acyl-carrier-protein] reductase (NADPH) (n-C18:1) | H+ + NADPH + Trans-3-cis-11-vacceoyl-[acyl-carrier protein] -> Cis-octadec-11-enoyl-[acyl-carrier protein] (n-C18:1) + NADP+ | cytosol | 1.3.1.10 | - | -
Acyl-[acyl-carrier-protein] synthetase  (n-C18:1) | ACP + ATP C10H12N5O13P3 + Octadecenoate (n-C18:1) -> Cis-octadec-11-enoyl-[acyl-carrier protein] (n-C18:1) + Diphosphate + AMP C10H12N5O7P | cytosol | - | - | -
Acyl-[acyl-carrier-protein] synthetase  (n-C18:0) | ACP + ATP C10H12N5O13P3 + Octadecanoate (n-C18:0) -> Diphosphate + AMP C10H12N5O7P + Octadecanoyl-ACP (n-C18:0ACP) | cytosol | 6.2.1.20 | - | -
Fatty-acyl-ACP hydrolase | H2O + Cis-hexadec-9-enoyl-[acyl-carrier protein] (n-C16:1) -> H+ + Hexadecenoate (n-C16:1) + ACP | cytosol | 3.1.2.14 | - | -
Fatty-acyl-ACP hydrolase | H2O + Cis-tetradec-7-enoyl-[acyl-carrier protein] (n-C14:1) -> H+ + ACP + Tetradecenoate (n-C14:1) | cytosol | 3.1.2.14 | - | -
Enoyl-[acyl-carrier-protein] reductase (NADPH) (n-C4:0) | But-2-enoyl-[acyl-carrier protein] + H+ + NADPH -> NADP+ + Butyryl-ACP (n-C4:0ACP) | cytosol | 2.3.1.86 | - | -
3-hydroxyacyl-[acyl-carrier-protein] dehydratase (n-C8:0) | (R)-3-Hydroxyoctanoyl-[acyl-carrier protein] -> H2O + Trans-Oct-2-enoyl-[acyl-carrier protein] | cytosol | 2.3.1.-, 2.3.1.85, 2.3.1.86 | - | -
Enoyl-[acyl-carrier-protein] reductase (NADPH) (n-C8:0) | H+ + NADPH + Trans-Oct-2-enoyl-[acyl-carrier protein] -> NADP+ + Octanoyl-ACP (n-C8:0ACP) | cytosol | 2.3.1.86 | - | -
Fatty-acyl-ACP hydrolase | H2O + Octanoyl-ACP (n-C8:0ACP) -> H+ + ACP + Octanoate (n-C8:0) | cytosol | 3.1.2.21 | - | -
3-oxoacyl-[acyl-carrier-protein] reductase (n-C10:0) | 3-Oxodecanoyl-[acyl-carrier protein] + H+ + NADPH <-> NADP+ + (R)-3-Hydroxydecanoyl-[acyl-carrier protein] | cytosol | 1.1.1.100, 2.3.1.-, 2.3.1.85 | - | -
3-hydroxyacyl-[acyl-carrier-protein] dehydratase (n-C10:0) | (R)-3-Hydroxydecanoyl-[acyl-carrier protein] -> H2O + Trans-Dec-2-enoyl-[acyl-carrier protein] | cytosol | 2.3.1.-, 2.3.1.85, 2.3.1.86 | - | -
Enoyl-[acyl-carrier-protein] reductase (NADH) (n-C10:0) | H+ + NADH + Trans-Dec-2-enoyl-[acyl-carrier protein] -> Decanoyl-ACP (n-C10:0ACP) + NAD+ | cytosol | 2.3.1.- | - | -
3-oxoacyl-[acyl-carrier-protein] synthase (n-C12:0) | Decanoyl-ACP (n-C10:0ACP) + H+ + Malonyl-[acyl-carrier protein] -> CO2 + ACP + 3-Oxododecanoyl-[acyl-carrier protein] | cytosol | 2.3.1.86 | - | -
3-oxoacyl-[acyl-carrier-protein] reductase (n-C12:0) | 3-Oxododecanoyl-[acyl-carrier protein] + H+ + NADPH <-> NADP+ + (R)-3-Hydroxydodecanoyl-[acyl-carrier protein] | cytosol | 1.1.1.100, 2.3.1.-, 2.3.1.85 | - | -
Enoyl-[acyl-carrier-protein] reductase (NADPH) (n-C10:0) | H+ + NADPH + Trans-Dec-2-enoyl-[acyl-carrier protein] -> NADP+ + Decanoyl-ACP (n-C10:0ACP) | cytosol | 2.3.1.86 | - | -
Trans-2-decenoyl-ACP isomerase | Trans-Dec-2-enoyl-[acyl-carrier protein] <-> Cis-dec-3-enoyl-[acyl-carrier protein] (n-C10:1) | cytosol | - | - | -
3-oxoacyl-[acyl-carrier-protein] synthase (n-C12:1) | Cis-dec-3-enoyl-[acyl-carrier protein] (n-C10:1) + H+ + Malonyl-[acyl-carrier protein] -> CO2 + ACP + 3-oxo-cis-dodec-5-enoyl-[acyl-carrier protein] | cytosol | 2.3.1.41 | - | -
3-oxoacyl-[acyl-carrier-protein] reductase (n-C12:1) | 3-oxo-cis-dodec-5-enoyl-[acyl-carrier protein] + H+ + NADPH -> NADP+ + (R)-3-hydroxy-cis-dodec-5-enoyl-[acyl-carrier protein] | cytosol | 1.1.1.100 | - | -
3-hydroxyacyl-[acyl-carrier-protein] dehydratase (n-C12:1) | (R)-3-hydroxy-cis-dodec-5-enoyl-[acyl-carrier protein] -> Trans-3-cis-5-dodecenoyl-[acyl-carrier protein] + H2O | cytosol | 4.2.1.61 | - | -
3-oxoacyl-[acyl-carrier-protein] reductase (n-C16:0) | 3-Oxohexadecanoyl-[acyl-carrier protein] + H+ + NADPH <-> R-3-hydroxypalmitoyl-[acyl-carrier protein] + NADP+ | cytosol | 1.1.1.100, 2.3.1.-, 2.3.1.85 | - | -
3-hydroxyacyl-[acyl-carrier-protein] dehydratase (n-C16:0) | R-3-hydroxypalmitoyl-[acyl-carrier protein] -> H2O + Trans-Hexadec-2-enoyl-[acyl-carrier protein] | cytosol | 2.3.1.-, 2.3.1.85, 2.3.1.86 | - | -
Enoyl-[acyl-carrier-protein] reductase (NADPH) (n-C16:0) | H+ + NADPH + Trans-Hexadec-2-enoyl-[acyl-carrier protein] -> NADP+ + Palmitoyl-ACP (n-C16:0ACP) | cytosol | 1.3.1.10 | - | -
3-oxoacyl-[acyl-carrier-protein] synthase (n-C14:1) | Cis-dodec-5-enoyl-[acyl-carrier protein] (n-C12:1) + H+ + Malonyl-[acyl-carrier protein] -> CO2 + 3-oxo-cis-myristol-7-eoyl-[acyl-carrier protein] + ACP | cytosol | 2.3.1.41 | - | -
3-oxoacyl-[acyl-carrier-protein] reductase (n-C14:1) | 3-oxo-cis-myristol-7-eoyl-[acyl-carrier protein] + H+ + NADPH -> NADP+ + (R)-3-hydroxy-cis-myristol-7-eoyl-[acyl-carrier protein] | cytosol | 1.1.1.100 | - | -
3-hydroxyacyl-[acyl-carrier-protein] dehydratase (n-C14:1) | (R)-3-hydroxy-cis-myristol-7-eoyl-[acyl-carrier protein] -> H2O + Trans-3-cis-7-myristoleoyl-[acyl-carrier protein] | cytosol | 4.2.1.61 | - | -
Enoyl-[acyl-carrier-protein] reductase (NADH) (n-C14:1) | H+ + NADH + Trans-3-cis-7-myristoleoyl-[acyl-carrier protein] -> Cis-tetradec-7-enoyl-[acyl-carrier protein] (n-C14:1) + NAD+ | cytosol | 1.3.1.9 | - | -
Enoyl-[acyl-carrier-protein] reductase (NADPH) (n-C14:1) | H+ + NADPH + Trans-3-cis-7-myristoleoyl-[acyl-carrier protein] -> NADP+ + Cis-tetradec-7-enoyl-[acyl-carrier protein] (n-C14:1) | cytosol | 1.3.1.10 | - | -
Enoyl-[acyl-carrier-protein] reductase (NADH) (n-C12:0) | H+ + NADH + Trans-Dodec-2-enoyl-[acyl-carrier protein] -> Dodecanoyl-ACP (n-C12:0ACP) + NAD+ | cytosol | 2.3.1.- | - | -
3-oxoacyl-[acyl-carrier-protein] synthase (n-C14:0) | Dodecanoyl-ACP (n-C12:0ACP) + H+ + Malonyl-[acyl-carrier protein] -> CO2 + ACP + 3-Oxotetradecanoyl-[acyl-carrier protein] | cytosol | 2.3.1.86 | - | -
3-oxoacyl-[acyl-carrier-protein] reductase (n-C14:0) | 3-Oxotetradecanoyl-[acyl-carrier protein] + H+ + NADPH <-> (R)-3-Hydroxytetradecanoyl-[acyl-carrier protein] + NADP+ | cytosol | 1.1.1.100, 2.3.1.-, 2.3.1.85 | - | -
Fatty-acyl-ACP hydrolase | Dodecanoyl-ACP (n-C12:0ACP) + H2O -> Dodecanoate (n-C12:0) + H+ + ACP | cytosol | 3.1.2.21 | - | -
Enoyl-[acyl-carrier-protein] reductase (NADPH) (n-C12:0) | H+ + NADPH + Trans-Dodec-2-enoyl-[acyl-carrier protein] -> NADP+ + Dodecanoyl-ACP (n-C12:0ACP) | cytosol | 2.3.1.86 | - | -
Enoyl-[acyl-carrier-protein] reductase (NADH) (n-C16:1) | H+ + NADH + Trans-3-cis-9-palmitoleoyl-[acyl-carrier protein] -> Cis-hexadec-9-enoyl-[acyl-carrier protein] (n-C16:1) + NAD+ | cytosol | 1.3.1.9 | - | -
Enoyl-[acyl-carrier-protein] reductase (NADPH) (n-C16:1) | H+ + NADPH + Trans-3-cis-9-palmitoleoyl-[acyl-carrier protein] -> NADP+ + Cis-hexadec-9-enoyl-[acyl-carrier protein] (n-C16:1) | cytosol | 1.3.1.10 | - | -
Enoyl-[acyl-carrier-protein] reductase (NADH) (n-C6:0) | H+ + NADH + Trans-Hex-2-enoyl-[acyl-carrier protein] -> NAD+ + Hexanoyl-ACP (n-C6:0ACP) | cytosol | 2.3.1.- | - | -
3-oxoacyl-[acyl-carrier-protein] synthase (n-C8:0) | H+ + Hexanoyl-ACP (n-C6:0ACP) + Malonyl-[acyl-carrier protein] -> CO2 + ACP + 3-Oxooctanoyl-[acyl-carrier protein] | cytosol | 2.3.1.86 | - | -
Ethanolamine ammonia-lyase | Ethanolamine -> Ammonium + Acetaldehyde | cytosol | 4.3.1.7 | - | -
Fatty-acid-CoA ligase (decanoate transport via vectoral Co-A coupling) | ATP C10H12N5O13P3 [cytosol] + CoA [cytosol] + Decanoate (n-C10:0) [periplasm] + H+ [periplasm] -> H+ [cytosol] + Decanoyl-CoA (n-C10:0CoA) [cytosol] + Diphosphate [cytosol] + AMP C10H12N5O7P [cytosol] | several | - | - | -
Fatty-acid-CoA thioesterase (decanoate) | Decanoyl-CoA (n-C10:0CoA) + H2O -> H+ + CoA + Decanoate (n-C10:0) | cytosol | 3.1.2.2 | - | -
Fatty-acid-CoA ligase (dodecanoate transport via vectoral Co-A coupling) | ATP C10H12N5O13P3 [cytosol] + CoA [cytosol] + Dodecanoate (n-C12:0) [periplasm] + H+ [periplasm] -> H+ [cytosol] + Diphosphate [cytosol] + AMP C10H12N5O7P [cytosol] + Dodecanoyl-CoA (n-C12:0CoA) [cytosol] | several | - | - | -
Fatty-acid-CoA thioesterase (dodecanoate) | Dodecanoyl-CoA (n-C12:0CoA) + H2O -> Dodecanoate (n-C12:0) + H+ + CoA | cytosol | 3.1.2.2 | - | -
Fatty-acid-CoA ligase (tetradecanoate transport via vectoral Co-A coupling) | ATP C10H12N5O13P3 [cytosol] + CoA [cytosol] + H+ [periplasm] + Tetradecanoate (n-C14:0) [periplasm] -> H+ [cytosol] + Tetradecanoyl-CoA (n-C14:0CoA) [cytosol] + Diphosphate [cytosol] + AMP C10H12N5O7P [cytosol] | several | - | - | -
Fatty-acid-CoA thioesterase (tetradecanoate) | H2O + Tetradecanoyl-CoA (n-C14:0CoA) -> H+ + Tetradecanoate (n-C14:0) + CoA | cytosol | 3.1.2.2 | - | -
Fatty-acid-CoA ligase (tetradecenoate transport via vectoral Co-A coupling) | ATP C10H12N5O13P3 [cytosol] + CoA [cytosol] + H+ [periplasm] + Tetradecenoate (n-C14:1) [periplasm] -> Tetradecenoyl-CoA (n-C14:1CoA) [cytosol] + H+ [cytosol] + Diphosphate [cytosol] + AMP C10H12N5O7P [cytosol] | several | - | - | -
Fatty-acid-CoA thioesterase (tetradecenoate) | H2O + Tetradecenoyl-CoA (n-C14:1CoA) -> H+ + Tetradecenoate (n-C14:1) + CoA | cytosol | - | - | -
Fatty-acid-CoA ligase (hexadecanoate transport via vectoral Co-A coupling) | ATP C10H12N5O13P3 [cytosol] + CoA [cytosol] + H+ [periplasm] + Hexadecanoate (n-C16:0) [periplasm] -> H+ [cytosol] + Palmitoyl-CoA (n-C16:0CoA) [cytosol] + Diphosphate [cytosol] + AMP C10H12N5O7P [cytosol] | several | - | - | -
Fatty-acid-CoA thioesterase (hexadecanoate) | H2O + Palmitoyl-CoA (n-C16:0CoA) -> H+ + Hexadecanoate (n-C16:0) + CoA | cytosol | 3.1.2.2, 3.1.2.22 | - | -
Fatty-acid-CoA ligase (hexadecenoate transport via vectoral Co-A coupling) | ATP C10H12N5O13P3 [cytosol] + CoA [cytosol] + H+ [periplasm] + Hexadecenoate (n-C16:1) [periplasm] -> H+ [cytosol] + Hexadecenoyl-CoA (n-C16:1CoA) [cytosol] + Diphosphate [cytosol] + AMP C10H12N5O7P [cytosol] | several | - | - | -
Fatty-acid-CoA thioesterase (hexadecenoate) | H2O + Hexadecenoyl-CoA (n-C16:1CoA) -> H+ + Hexadecenoate (n-C16:1) + CoA | cytosol | - | - | -
Fatty-acid-CoA ligase (octadecanoate transport via vectoral Co-A coupling) | ATP C10H12N5O13P3 [cytosol] + CoA [cytosol] + H+ [periplasm] + Octadecanoate (n-C18:0) [periplasm] -> Stearoyl-CoA (n-C18:0CoA) [cytosol] + H+ [cytosol] + Diphosphate [cytosol] + AMP C10H12N5O7P [cytosol] | several | - | - | -
Fatty-acid-CoA thioesterase (octadecanoate) | H2O + Stearoyl-CoA (n-C18:0CoA) -> H+ + Octadecanoate (n-C18:0) + CoA | cytosol | 3.1.2.2 | - | -
Fatty-acid-CoA ligase (octadecenoate transport via vectoral Co-A coupling) | ATP C10H12N5O13P3 [cytosol] + CoA [cytosol] + H+ [periplasm] + Octadecenoate (n-C18:1) [periplasm] -> H+ [cytosol] + Octadecenoyl-CoA (n-C18:1CoA) [cytosol] + Diphosphate [cytosol] + AMP C10H12N5O7P [cytosol] | several | - | - | -
Fatty-acid-CoA thioesterase (octadecenoate) | H2O + Octadecenoyl-CoA (n-C18:1CoA) -> H+ + Octadecenoate (n-C18:1) + CoA | cytosol | - | - | -
Fatty-acid-CoA ligase (hexanoate transport via vectoral Co-A coupling) | ATP C10H12N5O13P3 [cytosol] + CoA [cytosol] + H+ [periplasm] + Hexanoate (n-C6:0) [periplasm] -> H+ [cytosol] + Hexanoyl-CoA (n-C6:0CoA) [cytosol] + Diphosphate [cytosol] + AMP C10H12N5O7P [cytosol] | several | - | - | -
Fatty-acid-CoA thioesterase (hexanoate) | H2O + Hexanoyl-CoA (n-C6:0CoA) -> Hexanoate (n-C6:0) + H+ + CoA | cytosol | - | - | -
Fatty-acid-CoA ligase (octanoate transport via vectoral Co-A coupling) | ATP C10H12N5O13P3 [cytosol] + CoA [cytosol] + H+ [periplasm] + Octanoate (n-C8:0) [periplasm] -> Octanoyl-CoA (n-C8:0CoA) [cytosol] + H+ [cytosol] + Diphosphate [cytosol] + AMP C10H12N5O7P [cytosol] | several | - | - | -
Fatty-acid-CoA thioesterase (octanoate) | H2O + Octanoyl-CoA (n-C8:0CoA) -> H+ + Octanoate (n-C8:0) + CoA | cytosol | - | - | -
Glucosamine-1-phosphate N-acetyltransferase | Acetyl-CoA + D-Glucosamine 1-phosphate -> H+ + N-Acetyl-D-glucosamine 1-phosphate + CoA | cytosol | 2.3.1.157, 2.3.1.4 | - | -
UDP-N-acetylglucosamine diphosphorylase | N-Acetyl-D-glucosamine 1-phosphate + H+ + UTP C9H11N2O15P3 -> UDP-N-acetyl-D-glucosamine + Diphosphate | cytosol | 2.7.7.23 | - | -
UDP-N-acetylglucosamine:undecaprenylphosphate N-acetylglucosamine -1-phosphate transferase | UDP-N-acetyl-D-glucosamine + Undecaprenyl phosphate -> Undecaprenyl diphospho N-acetyl-glucosamine + UMP C9H11N2O9P | cytosol | - | - | -
UDP-N-acetyl-D-mannosaminuronic acid transferase | UDP-N-acetyl-D-mannosaminouronate + Undecaprenyl diphospho N-acetyl-glucosamine -> H+ + Undecaprenyl-diphospho-N-acetylglucosamine-N-acetylmannosaminuronate + UDP C9H11N2O12P2 | cytosol | 2.4.1.180 | - | -
DTDP-N-4-acetamido-4,6-dideoxy-D-galactose transferase | DTDP-4-acetamido-4,6-dideoxy-D-galactose + Undecaprenyl-diphospho-N-acetylglucosamine-N-acetylmannosaminuronate -> H+ + DTDP C10H13N2O11P2 + Undecaprenyl-diphospho N-acetylglucosamine-N-acetylmannosaminuronate-N-acetamido-4,6-dideoxy-D-galactose | cytosol | 2.4.1.325 | - | -
UDP-N-acetylglucosamine 1-carboxyvinyltransferase | Phosphoenolpyruvate + UDP-N-acetyl-D-glucosamine -> UDP-N-acetyl-3-O-(1-carboxyvinyl)-D-glucosamine + Phosphate | cytosol | 2.5.1.7 | - | -
UDP-N-acetylenolpyruvoylglucosamine reductase | H+ + NADPH + UDP-N-acetyl-3-O-(1-carboxyvinyl)-D-glucosamine -> NADP+ + UDP-N-acetylmuramate | cytosol | 1.3.1.98 | - | -
UDP-N-acetylmuramoyl-L-alanine synthetase | ala-L + ATP C10H12N5O13P3 + UDP-N-acetylmuramate -> ADP C10H12N5O10P2 + H+ + Phosphate + UDP-N-acetylmuramoyl-L-alanine | cytosol | 6.3.2.8 | - | -
UDP-N-acetylmuramoyl-L-alanyl-D-glutamate synthetase | ATP C10H12N5O13P3 + glu-D + UDP-N-acetylmuramoyl-L-alanine -> UDP-N-acetylmuramoyl-L-alanyl-D-glutamate + ADP C10H12N5O10P2 + H+ + Phosphate | cytosol | 6.3.2.9 | - | -
UDP-N-acetylglucosamine-N-acetylmuramyl-(pentapeptide)pyrophosphoryl-undecaprenol N-acetylglucosamine transferase | UDP-N-acetyl-D-glucosamine + Undecaprenyl-diphospho-N-acetylmuramoyl-L-alanyl-D-glutamyl-meso-2,6-diaminopimeloyl-D-alanyl-D-alanine -> H+ + Undecaprenyl-diphospho-N-acetylmuramoyl-(N-acetylglucosamine)-L-ala-D-glu-meso-2,6-diaminopimeloyl-D-ala-D-ala + UDP C9H11N2O12P2 | cytosol | 2.4.1.227 | - | -
Glucose-1-phosphate thymidylyltransferase | DTTP C10H13N2O14P3 + D-Glucose 1-phosphate + H+ -> DTDPglucose + Diphosphate | cytosol | 2.7.7.24 | - | -
DTDPglucose 4,6-dehydratase | DTDPglucose -> H2O + DTDP-4-dehydro-6-deoxy-D-glucose | cytosol | 4.2.1.46 | - | -
DTDP-4-amino-4,6-dideoxy-D-glucose transaminase | DTDP-4-dehydro-6-deoxy-D-glucose + glu-L -> 2-Oxoglutarate + DTDP-4-amino-4,6-dideoxy-D-galactose | cytosol | 2.6.1.59 | - | -
DTDP-4-dehydrorhamnose 3,5-epimerase | DTDP-4-dehydro-6-deoxy-D-glucose -> DTDP-4-dehydro-6-deoxy-L-mannose | cytosol | 5.1.3.13 | - | -
DTDP-4-dehydrorhamnose reductase | DTDP-4-dehydro-6-deoxy-L-mannose + H+ + NADPH -> NADP+ + DTDP-L-rhamnose | cytosol | 1.1.1.133 | - | -
UTP-glucose-1-phosphate uridylyltransferase (irreversible) | D-Glucose 1-phosphate + H+ + UTP C9H11N2O15P3 -> UDPglucose + Diphosphate | cytosol | 2.7.7.64, 2.7.7.9 | - | -
UDPglucose 6-dehydrogenase | H2O + 2 NAD+ + UDPglucose -> 3 H+ + UDP-D-glucuronate + 2 NADH | cytosol | 1.1.1.22 | - | -
GDP-mannose mannosyl hydrolase | GDP-D-mannose + H2O -> H+ + D-Mannose + GDP C10H12N5O11P2 | cytosol | - | - | -
GDP-mannose phyrophosphatase | GDP-D-mannose + H2O -> D-Mannose 1-phosphate + 2 H+ + GMP C10H12N5O8P | cytosol | 3.6.1.-, 3.6.1.21 | - | -
Glutamine-fructose-6-phosphate transaminase | D-Fructose 6-phosphate + gln-L -> glu-L + D-Glucosamine 6-phosphate | cytosol | 2.6.1.16 | - | -
GDP-D-mannose dehydratase | GDP-D-mannose -> GDP-4-dehydro-6-deoxy-D-mannose + H2O | cytosol | 4.2.1.47 | - | -
GDP-4-dehydro-6-deoxy-D-mannose epimerase | GDP-4-dehydro-6-deoxy-D-mannose -> GDP-4-oxo-L-fucose | cytosol | 5 | - | -
GDP-4-oxo-L-fucose reductase | GDP-4-oxo-L-fucose + H+ + NADPH -> NADP+ + GDP-L-fucose | cytosol | 1.1.1.271 | - | -
Undecaprenyl-diphosphatase | H2O + Undecaprenyl diphosphate -> H+ + Undecaprenyl phosphate + Phosphate | cytosol | - | - | -
UDPgalactopyranose mutase | UDPgalactose -> UDP-D-galacto-1,4-furanose | cytosol | 5.4.99.9 | - | -
UDP-N-acetylmuramoyl-L-alanyl-D-glutamyl-meso-2,6-diaminopimeloyl-D-alanyl-D-alanine synthetase | D-Alanyl-D-alanine + ATP C10H12N5O13P3 + UDP-N-acetylmuramoyl-L-alanyl-D-gamma-glutamyl-meso-2,6-diaminopimelate -> ADP C10H12N5O10P2 + H+ + Phosphate + UDP-N-acetylmuramoyl-L-alanyl-D-glutamyl-meso-2,6-diaminopimeloyl-D-alanyl-D-alanine | cytosol | 6.3.2.10 | - | -

Subsystem: Cell Envelope Biosynthesis